Reactions with no subsystem in Saccharomyces cerevisiae S288C (part 80 of 154)
Subsystem of pcYeast (hongzhonglu/Unified_Yeast_GEMs_Database), a genome-scale metabolic model of Saccharomyces cerevisiae S288C. It holds 16594 reactions and 677 genes.

10934. biosynthesis of YJR073C Peptide (YJR073C_translation)
   856 H2O + 442 ATP + 414 GTP + 2 Ala-tRNA(GCA) + 6 Ala-tRNA(GCC) + 3 Ala-tRNA(GCG) + 3 Ala-tRNA(GCU) + 4 Arg-tRNA(AGA) + 3 Arg-tRNA(CGU) + 6 Asn-tRNA(AAC) + 2 Asn-tRNA(AAU) + 2 Asp-tRNA(GAC) + 3 Asp-tRNA(GAU) + 3 Gln-tRNA(CAA) + 5 Gln-tRNA(CAG) + 4 Glu-tRNA(GAA) + 5 Glu-tRNA(GAG) + 5 Gly-tRNA(GGC) + 4 Gly-tRNA(GGG) + 7 Gly-tRNA(GGU) + 2 His-tRNA(CAC) + His-tRNA(CAU) + 2 Ile-tRNA(AUA) + 11 Ile-tRNA(AUC) + Ile-tRNA(AUU) + Leu-tRNA(CUA) + 3 Leu-tRNA(CUC) + 6 Leu-tRNA(CUG) + 3 Leu-tRNA(CUU) + Leu-tRNA(UUA) + 7 Leu-tRNA(UUG) + 2 Lys-tRNA(AAA) + 11 Lys-tRNA(AAG) + Met1-tRNA(AUG1) + 11 Met2-tRNA(AUG) + 7 Phe-tRNA(UUC) + 4 Phe-tRNA(UUU) + 2 Pro-tRNA(CCC) + 4 Pro-tRNA(CCU) + Ser-tRNA(UCA) + 5 Ser-tRNA(UCC) + Ser-tRNA(UCG) + 5 Ser-tRNA(UCU) + Thr-tRNA(ACA) + 4 Thr-tRNA(ACC) + 2 Thr-tRNA(ACU) + 3 Trp-tRNA(UGG) + 10 Tyr-tRNA(UAC) + Tyr-tRNA(UAU) + Val-tRNA(GUA) + 4 Val-tRNA(GUC) + 4 Val-tRNA(GUG) + 6 Val-tRNA(GUU) + Cys-tRNA(UGC) + 3 Cys-tRNA(UGU) + Gly-tRNA(GGA) + 2 Ser-tRNA(AGU) + 4 Thr-tRNA(ACG) => 856 H+ + 856 phosphate + 442 ADP + 414 GDP + 2 tRNA(AAA) + 6 tRNA(AAC) + 11 tRNA(AAG) + 2 tRNA(AAU) + tRNA(ACA) + 4 tRNA(ACC) + 2 tRNA(ACU) + 4 tRNA(AGA) + 2 tRNA(AUA) + 11 tRNA(AUC) + 11 tRNA(AUG) + tRNA(AUG1) + tRNA(AUU) + 3 tRNA(CAA) + 2 tRNA(CAC) + 5 tRNA(CAG) + tRNA(CAU) + 2 tRNA(CCC) + 4 tRNA(CCU) + 3 tRNA(CGU) + tRNA(CUA) + 3 tRNA(CUC) + 6 tRNA(CUG) + 3 tRNA(CUU) + 4 tRNA(GAA) + 2 tRNA(GAC) + 5 tRNA(GAG) + 3 tRNA(GAU) + 2 tRNA(GCA) + 6 tRNA(GCC) + 3 tRNA(GCG) + 3 tRNA(GCU) + 5 tRNA(GGC) + 4 tRNA(GGG) + 7 tRNA(GGU) + tRNA(GUA) + 4 tRNA(GUC) + 4 tRNA(GUG) + 6 tRNA(GUU) + 10 tRNA(UAC) + tRNA(UAU) + tRNA(UCA) + 5 tRNA(UCC) + tRNA(UCG) + 5 tRNA(UCU) + 3 tRNA(UGG) + tRNA(UUA) + 7 tRNA(UUC) + 7 tRNA(UUG) + 4 tRNA(UUU) + 4 tRNA(ACG) + 2 tRNA(AGU) + tRNA(GGA) + tRNA(UGC) + 3 tRNA(UGU) + YJR073C_peptide  (cytoplasm)
   Genes: Ribosome

10935. biosynthesis of YJR077C Peptide (YJR077C_translation)
   1279 H2O + 655 ATP + 624 GTP + 2 Ala-tRNA(GCA) + 15 Ala-tRNA(GCC) + Ala-tRNA(GCG) + 12 Ala-tRNA(GCU) + 4 Arg-tRNA(AGA) + 2 Arg-tRNA(CGU) + 5 Asn-tRNA(AAC) + 2 Asn-tRNA(AAU) + 4 Asp-tRNA(GAC) + 2 Asp-tRNA(GAU) + 7 Gln-tRNA(CAA) + 5 Gln-tRNA(CAG) + 10 Glu-tRNA(GAA) + Glu-tRNA(GAG) + 4 Gly-tRNA(GGC) + 7 Gly-tRNA(GGG) + 24 Gly-tRNA(GGU) + His-tRNA(CAC) + His-tRNA(CAU) + Ile-tRNA(AUA) + 7 Ile-tRNA(AUC) + 11 Ile-tRNA(AUU) + 2 Leu-tRNA(CUA) + Leu-tRNA(CUC) + 2 Leu-tRNA(CUG) + Leu-tRNA(CUU) + 2 Leu-tRNA(UUA) + 26 Leu-tRNA(UUG) + 6 Lys-tRNA(AAA) + 13 Lys-tRNA(AAG) + Met1-tRNA(AUG1) + 6 Met2-tRNA(AUG) + 16 Phe-tRNA(UUC) + 6 Phe-tRNA(UUU) + 7 Pro-tRNA(CCA) + Pro-tRNA(CCC) + 6 Pro-tRNA(CCU) + Ser-tRNA(AGC) + 12 Ser-tRNA(UCC) + Ser-tRNA(UCG) + 12 Ser-tRNA(UCU) + Thr-tRNA(ACA) + 6 Thr-tRNA(ACC) + 12 Thr-tRNA(ACU) + 12 Tyr-tRNA(UAC) + Tyr-tRNA(UAU) + 10 Val-tRNA(GUC) + 3 Val-tRNA(GUG) + 4 Val-tRNA(GUU) + Arg-tRNA(CGC) + 2 Cys-tRNA(UGC) + Cys-tRNA(UGU) + 4 Gly-tRNA(GGA) + Pro-tRNA(CCG) + 2 Ser-tRNA(AGU) + Thr-tRNA(ACG) => 1279 H+ + 1279 phosphate + 655 ADP + 624 GDP + 6 tRNA(AAA) + 5 tRNA(AAC) + 13 tRNA(AAG) + 2 tRNA(AAU) + tRNA(ACA) + 6 tRNA(ACC) + 12 tRNA(ACU) + 4 tRNA(AGA) + tRNA(AGC) + tRNA(AUA) + 7 tRNA(AUC) + 6 tRNA(AUG) + tRNA(AUG1) + 11 tRNA(AUU) + 7 tRNA(CAA) + tRNA(CAC) + 5 tRNA(CAG) + tRNA(CAU) + 7 tRNA(CCA) + tRNA(CCC) + 6 tRNA(CCU) + 2 tRNA(CGU) + 2 tRNA(CUA) + tRNA(CUC) + 2 tRNA(CUG) + tRNA(CUU) + 10 tRNA(GAA) + 4 tRNA(GAC) + tRNA(GAG) + 2 tRNA(GAU) + 2 tRNA(GCA) + 15 tRNA(GCC) + tRNA(GCG) + 12 tRNA(GCU) + 4 tRNA(GGC) + 7 tRNA(GGG) + 24 tRNA(GGU) + 10 tRNA(GUC) + 3 tRNA(GUG) + 4 tRNA(GUU) + 12 tRNA(UAC) + tRNA(UAU) + 12 tRNA(UCC) + tRNA(UCG) + 12 tRNA(UCU) + 2 tRNA(UUA) + 16 tRNA(UUC) + 26 tRNA(UUG) + 6 tRNA(UUU) + tRNA(ACG) + 2 tRNA(AGU) + tRNA(CCG) + tRNA(CGC) + 4 tRNA(GGA) + 2 tRNA(UGC) + tRNA(UGU) + YJR077C_peptide  (cytoplasm)
   Genes: Ribosome

10936. biosynthesis of YJR078W Peptide (YJR078W_translation)
   1814 H2O + 906 ATP + 908 GTP + 6 Ala-tRNA(GCA) + 7 Ala-tRNA(GCC) + 6 Ala-tRNA(GCG) + 8 Ala-tRNA(GCU) + 11 Arg-tRNA(AGA) + 4 Arg-tRNA(CGU) + 11 Asn-tRNA(AAC) + 12 Asn-tRNA(AAU) + 15 Asp-tRNA(GAC) + 8 Asp-tRNA(GAU) + 7 Gln-tRNA(CAA) + 5 Gln-tRNA(CAG) + 17 Glu-tRNA(GAA) + 11 Glu-tRNA(GAG) + 5 Gly-tRNA(GGC) + 10 Gly-tRNA(GGG) + 7 Gly-tRNA(GGU) + 4 His-tRNA(CAC) + 10 His-tRNA(CAU) + 7 Ile-tRNA(AUA) + 11 Ile-tRNA(AUC) + 13 Ile-tRNA(AUU) + 4 Leu-tRNA(CUA) + Leu-tRNA(CUC) + 8 Leu-tRNA(CUG) + 4 Leu-tRNA(CUU) + 10 Leu-tRNA(UUA) + 23 Leu-tRNA(UUG) + 17 Lys-tRNA(AAA) + 11 Lys-tRNA(AAG) + Met1-tRNA(AUG1) + 11 Met2-tRNA(AUG) + 3 Phe-tRNA(UUC) + 10 Phe-tRNA(UUU) + 10 Pro-tRNA(CCA) + 7 Pro-tRNA(CCC) + 9 Ser-tRNA(AGC) + 2 Ser-tRNA(UCA) + 8 Ser-tRNA(UCC) + 6 Ser-tRNA(UCG) + 6 Ser-tRNA(UCU) + 6 Thr-tRNA(ACA) + 8 Thr-tRNA(ACC) + 6 Thr-tRNA(ACU) + 5 Trp-tRNA(UGG) + 6 Tyr-tRNA(UAC) + 9 Tyr-tRNA(UAU) + 5 Val-tRNA(GUA) + 5 Val-tRNA(GUC) + 8 Val-tRNA(GUG) + 6 Val-tRNA(GUU) + 5 Arg-tRNA(AGG) + Arg-tRNA(CGC) + 5 Arg-tRNA(CGG) + 3 Cys-tRNA(UGC) + 7 Cys-tRNA(UGU) + 9 Gly-tRNA(GGA) + 3 Pro-tRNA(CCG) + 3 Ser-tRNA(AGU) + 7 Thr-tRNA(ACG) => 1814 H+ + 1814 phosphate + 906 ADP + 908 GDP + 17 tRNA(AAA) + 11 tRNA(AAC) + 11 tRNA(AAG) + 12 tRNA(AAU) + 6 tRNA(ACA) + 8 tRNA(ACC) + 6 tRNA(ACU) + 11 tRNA(AGA) + 9 tRNA(AGC) + 7 tRNA(AUA) + 11 tRNA(AUC) + 11 tRNA(AUG) + tRNA(AUG1) + 13 tRNA(AUU) + 7 tRNA(CAA) + 4 tRNA(CAC) + 5 tRNA(CAG) + 10 tRNA(CAU) + 10 tRNA(CCA) + 7 tRNA(CCC) + 4 tRNA(CGU) + 4 tRNA(CUA) + tRNA(CUC) + 8 tRNA(CUG) + 4 tRNA(CUU) + 17 tRNA(GAA) + 15 tRNA(GAC) + 11 tRNA(GAG) + 8 tRNA(GAU) + 6 tRNA(GCA) + 7 tRNA(GCC) + 6 tRNA(GCG) + 8 tRNA(GCU) + 5 tRNA(GGC) + 10 tRNA(GGG) + 7 tRNA(GGU) + 5 tRNA(GUA) + 5 tRNA(GUC) + 8 tRNA(GUG) + 6 tRNA(GUU) + 6 tRNA(UAC) + 9 tRNA(UAU) + 2 tRNA(UCA) + 8 tRNA(UCC) + 6 tRNA(UCG) + 6 tRNA(UCU) + 5 tRNA(UGG) + 10 tRNA(UUA) + 3 tRNA(UUC) + 23 tRNA(UUG) + 10 tRNA(UUU) + 7 tRNA(ACG) + 5 tRNA(AGG) + 3 tRNA(AGU) + 3 tRNA(CCG) + tRNA(CGC) + 5 tRNA(CGG) + 9 tRNA(GGA) + 3 tRNA(UGC) + 7 tRNA(UGU) + YJR078W_peptide  (cytoplasm)
   Genes: Ribosome

10937. YJR078W folding (YJR078W_folding_cytoplasm)
   YJR078W_peptide => YJR078W_folding  (cytoplasm)

10938. YJR078W Misfolding (YJR078W_misfolding_cytoplasm)
   YJR078W_folding => YJR078W_misfolding  (cytoplasm)

10939. YJR078W refolding (YJR078W_refolding_cytoplasm)
   YJR078W_misfolding => YJR078W_folding  (cytoplasm)

10940. YJR078W complex formation from its foldings (YJR078W_complex_formation_cytoplasm)
   YJR078W_folding => YJR078W_complex  (cytoplasm)

10941. YJR078W complex degradation_cytoplasm (YJR078W_complex_degradation_cytoplasm)
   YJR078W_complex => YJR078W_subunit  (cytoplasm)

10942. degradation of YJR078W Peptide (YJR078W_subunit_degradation)
   588 H2O + 588 ATP + YJR078W_subunit => 588 H+ + 588 phosphate + 28 L-glutamate + 12 L-methionine + 27 L-alanine + 12 L-glutamine + 588 ADP + 23 L-aspartate + 31 L-glycine + 26 L-arginine + 23 L-asparagine + 34 L-serine + 10 L-cysteine + 14 L-histidine + 31 L-isoleucine + 20 L-proline + 27 L-threonine + 5 L-tryptophan + 15 L-tyrosine + 50 L-leucine + 28 L-lysine + 13 L-phenylalanine + 24 L-valine  (cytoplasm)
   Genes: Proteasome

10943. YJR078W Misfolding degradation (YJR078W_degradation_misfolding_cytoplasm)
   YJR078W_misfolding => YJR078W_subunit  (cytoplasm)

10944. biosynthesis of YJR095W Peptide (YJR095W_translation)
   1356 H2O + 710 ATP + 646 GTP + 6 Ala-tRNA(GCA) + 4 Ala-tRNA(GCC) + Ala-tRNA(GCG) + 17 Ala-tRNA(GCU) + 6 Arg-tRNA(AGA) + 2 Arg-tRNA(CGU) + 6 Asn-tRNA(AAC) + 7 Asn-tRNA(AAU) + Asp-tRNA(GAC) + 4 Asp-tRNA(GAU) + 7 Gln-tRNA(CAA) + 6 Gln-tRNA(CAG) + 15 Glu-tRNA(GAA) + 3 Glu-tRNA(GAG) + 3 Gly-tRNA(GGC) + 3 Gly-tRNA(GGG) + 20 Gly-tRNA(GGU) + 7 His-tRNA(CAU) + 6 Ile-tRNA(AUA) + 6 Ile-tRNA(AUC) + 13 Ile-tRNA(AUU) + 3 Leu-tRNA(CUA) + Leu-tRNA(CUC) + 4 Leu-tRNA(CUG) + Leu-tRNA(CUU) + 9 Leu-tRNA(UUA) + 9 Leu-tRNA(UUG) + 11 Lys-tRNA(AAA) + 17 Lys-tRNA(AAG) + Met1-tRNA(AUG1) + 7 Met2-tRNA(AUG) + 5 Phe-tRNA(UUC) + 7 Phe-tRNA(UUU) + 9 Pro-tRNA(CCA) + Pro-tRNA(CCC) + 4 Pro-tRNA(CCU) + 3 Ser-tRNA(UCA) + 5 Ser-tRNA(UCC) + 2 Ser-tRNA(UCG) + 6 Ser-tRNA(UCU) + 5 Thr-tRNA(ACA) + 8 Thr-tRNA(ACC) + 8 Thr-tRNA(ACU) + Trp-tRNA(UGG) + 4 Tyr-tRNA(UAC) + 9 Tyr-tRNA(UAU) + 3 Val-tRNA(GUA) + 5 Val-tRNA(GUC) + 6 Val-tRNA(GUG) + 10 Val-tRNA(GUU) + 5 Arg-tRNA(AGG) + Arg-tRNA(CGG) + Cys-tRNA(UGC) + 2 Cys-tRNA(UGU) + 2 Gly-tRNA(GGA) + 3 Pro-tRNA(CCG) + Ser-tRNA(AGU) => 1356 H+ + 1356 phosphate + 710 ADP + 646 GDP + 11 tRNA(AAA) + 6 tRNA(AAC) + 17 tRNA(AAG) + 7 tRNA(AAU) + 5 tRNA(ACA) + 8 tRNA(ACC) + 8 tRNA(ACU) + 6 tRNA(AGA) + 6 tRNA(AUA) + 6 tRNA(AUC) + 7 tRNA(AUG) + tRNA(AUG1) + 13 tRNA(AUU) + 7 tRNA(CAA) + 6 tRNA(CAG) + 7 tRNA(CAU) + 9 tRNA(CCA) + tRNA(CCC) + 4 tRNA(CCU) + 2 tRNA(CGU) + 3 tRNA(CUA) + tRNA(CUC) + 4 tRNA(CUG) + tRNA(CUU) + 15 tRNA(GAA) + tRNA(GAC) + 3 tRNA(GAG) + 4 tRNA(GAU) + 6 tRNA(GCA) + 4 tRNA(GCC) + tRNA(GCG) + 17 tRNA(GCU) + 3 tRNA(GGC) + 3 tRNA(GGG) + 20 tRNA(GGU) + 3 tRNA(GUA) + 5 tRNA(GUC) + 6 tRNA(GUG) + 10 tRNA(GUU) + 4 tRNA(UAC) + 9 tRNA(UAU) + 3 tRNA(UCA) + 5 tRNA(UCC) + 2 tRNA(UCG) + 6 tRNA(UCU) + tRNA(UGG) + 9 tRNA(UUA) + 5 tRNA(UUC) + 9 tRNA(UUG) + 7 tRNA(UUU) + 5 tRNA(AGG) + tRNA(AGU) + 3 tRNA(CCG) + tRNA(CGG) + 2 tRNA(GGA) + tRNA(UGC) + 2 tRNA(UGU) + YJR095W_peptide  (cytoplasm)
   Genes: Ribosome

10945. biosynthesis of YJR103W Peptide (YJR103W_translation)
   2528 H2O + 1370 ATP + 1158 GTP + 7 Ala-tRNA(GCA) + 11 Ala-tRNA(GCC) + 2 Ala-tRNA(GCG) + 4 Ala-tRNA(GCU) + 9 Arg-tRNA(AGA) + 7 Arg-tRNA(CGU) + 14 Asn-tRNA(AAC) + 11 Asn-tRNA(AAU) + 17 Asp-tRNA(GAC) + 16 Asp-tRNA(GAU) + 12 Gln-tRNA(CAA) + 5 Gln-tRNA(CAG) + 29 Glu-tRNA(GAA) + 19 Glu-tRNA(GAG) + 9 Gly-tRNA(GGC) + 7 Gly-tRNA(GGG) + 27 Gly-tRNA(GGU) + 6 His-tRNA(CAC) + 13 His-tRNA(CAU) + 8 Ile-tRNA(AUA) + 12 Ile-tRNA(AUC) + 21 Ile-tRNA(AUU) + 11 Leu-tRNA(CUA) + 6 Leu-tRNA(CUC) + 4 Leu-tRNA(CUG) + 11 Leu-tRNA(CUU) + 13 Leu-tRNA(UUA) + 13 Leu-tRNA(UUG) + 12 Lys-tRNA(AAA) + 20 Lys-tRNA(AAG) + Met1-tRNA(AUG1) + 13 Met2-tRNA(AUG) + 7 Phe-tRNA(UUC) + 9 Phe-tRNA(UUU) + 7 Pro-tRNA(CCA) + 9 Pro-tRNA(CCC) + 5 Pro-tRNA(CCU) + 7 Ser-tRNA(AGC) + 8 Ser-tRNA(UCA) + 10 Ser-tRNA(UCC) + Ser-tRNA(UCG) + 8 Ser-tRNA(UCU) + 7 Thr-tRNA(ACA) + 9 Thr-tRNA(ACC) + 7 Thr-tRNA(ACU) + 7 Trp-tRNA(UGG) + 12 Tyr-tRNA(UAC) + 5 Tyr-tRNA(UAU) + 4 Val-tRNA(GUA) + 7 Val-tRNA(GUC) + 16 Val-tRNA(GUG) + 20 Val-tRNA(GUU) + 7 Arg-tRNA(AGG) + 3 Arg-tRNA(CGC) + Arg-tRNA(CGG) + 5 Cys-tRNA(UGC) + 3 Cys-tRNA(UGU) + 7 Gly-tRNA(GGA) + 4 Pro-tRNA(CCG) + 4 Ser-tRNA(AGU) + 8 Thr-tRNA(ACG) + Arg-tRNA(CGA) => 2528 H+ + 2528 phosphate + 1370 ADP + 1158 GDP + 12 tRNA(AAA) + 14 tRNA(AAC) + 20 tRNA(AAG) + 11 tRNA(AAU) + 7 tRNA(ACA) + 9 tRNA(ACC) + 7 tRNA(ACU) + 9 tRNA(AGA) + 7 tRNA(AGC) + 8 tRNA(AUA) + 12 tRNA(AUC) + 13 tRNA(AUG) + tRNA(AUG1) + 21 tRNA(AUU) + 12 tRNA(CAA) + 6 tRNA(CAC) + 5 tRNA(CAG) + 13 tRNA(CAU) + 7 tRNA(CCA) + 9 tRNA(CCC) + 5 tRNA(CCU) + 7 tRNA(CGU) + 11 tRNA(CUA) + 6 tRNA(CUC) + 4 tRNA(CUG) + 11 tRNA(CUU) + 29 tRNA(GAA) + 17 tRNA(GAC) + 19 tRNA(GAG) + 16 tRNA(GAU) + 7 tRNA(GCA) + 11 tRNA(GCC) + 2 tRNA(GCG) + 4 tRNA(GCU) + 9 tRNA(GGC) + 7 tRNA(GGG) + 27 tRNA(GGU) + 4 tRNA(GUA) + 7 tRNA(GUC) + 16 tRNA(GUG) + 20 tRNA(GUU) + 12 tRNA(UAC) + 5 tRNA(UAU) + 8 tRNA(UCA) + 10 tRNA(UCC) + tRNA(UCG) + 8 tRNA(UCU) + 7 tRNA(UGG) + 13 tRNA(UUA) + 7 tRNA(UUC) + 13 tRNA(UUG) + 9 tRNA(UUU) + 8 tRNA(ACG) + 7 tRNA(AGG) + 4 tRNA(AGU) + 4 tRNA(CCG) + 3 tRNA(CGC) + tRNA(CGG) + 7 tRNA(GGA) + 5 tRNA(UGC) + 3 tRNA(UGU) + tRNA(CGA) + YJR103W_peptide  (cytoplasm)
   Genes: Ribosome

10946. YJR103W folding (YJR103W_folding_cytoplasm)
   YJR103W_peptide => YJR103W_folding  (cytoplasm)

10947. YJR103W Misfolding (YJR103W_misfolding_cytoplasm)
   YJR103W_folding => YJR103W_misfolding  (cytoplasm)

10948. YJR103W refolding (YJR103W_refolding_cytoplasm)
   YJR103W_misfolding => YJR103W_folding  (cytoplasm)

10949. YJR103W complex formation from its foldings (YJR103W_complex_formation_cytoplasm)
   2 YJR103W_folding => YJR103W_complex  (cytoplasm)

10950. YJR103W complex degradation_cytoplasm (YJR103W_complex_degradation_cytoplasm)
   YJR103W_complex => 2 YJR103W_subunit  (cytoplasm)

10951. degradation of YJR103W Peptide (YJR103W_subunit_degradation)
   751 H2O + 751 ATP + YJR103W_subunit => 751 H+ + 751 phosphate + 48 L-glutamate + 14 L-methionine + 24 L-alanine + 17 L-glutamine + 751 ADP + 33 L-aspartate + 50 L-glycine + 28 L-arginine + 25 L-asparagine + 38 L-serine + 8 L-cysteine + 19 L-histidine + 41 L-isoleucine + 25 L-proline + 31 L-threonine + 7 L-tryptophan + 17 L-tyrosine + 58 L-leucine + 32 L-lysine + 16 L-phenylalanine + 47 L-valine  (cytoplasm)
   Genes: Proteasome

10952. YJR103W Misfolding degradation (YJR103W_degradation_misfolding_cytoplasm)
   YJR103W_misfolding => YJR103W_subunit  (cytoplasm)

10953. biosynthesis of YJR105W Peptide (YJR105W_translation)
   1418 H2O + 736 ATP + 682 GTP + 8 Ala-tRNA(GCA) + 12 Ala-tRNA(GCC) + 21 Ala-tRNA(GCU) + 4 Arg-tRNA(AGA) + 11 Asn-tRNA(AAC) + 2 Asn-tRNA(AAU) + 17 Asp-tRNA(GAC) + 6 Asp-tRNA(GAU) + 9 Gln-tRNA(CAA) + 2 Gln-tRNA(CAG) + 15 Glu-tRNA(GAA) + 4 Glu-tRNA(GAG) + 6 Gly-tRNA(GGC) + 2 Gly-tRNA(GGG) + 19 Gly-tRNA(GGU) + 3 His-tRNA(CAC) + 4 His-tRNA(CAU) + Ile-tRNA(AUA) + 7 Ile-tRNA(AUC) + 8 Ile-tRNA(AUU) + 2 Leu-tRNA(CUA) + 2 Leu-tRNA(CUC) + Leu-tRNA(CUG) + 3 Leu-tRNA(CUU) + 4 Leu-tRNA(UUA) + 19 Leu-tRNA(UUG) + 9 Lys-tRNA(AAA) + 15 Lys-tRNA(AAG) + Met1-tRNA(AUG1) + 5 Met2-tRNA(AUG) + 12 Phe-tRNA(UUC) + 5 Phe-tRNA(UUU) + 8 Pro-tRNA(CCA) + Pro-tRNA(CCC) + 6 Pro-tRNA(CCU) + 3 Ser-tRNA(AGC) + Ser-tRNA(UCA) + 5 Ser-tRNA(UCC) + Ser-tRNA(UCG) + 11 Ser-tRNA(UCU) + 3 Thr-tRNA(ACA) + 8 Thr-tRNA(ACC) + 7 Thr-tRNA(ACU) + 2 Trp-tRNA(UGG) + 7 Tyr-tRNA(UAC) + 3 Tyr-tRNA(UAU) + 2 Val-tRNA(GUA) + 14 Val-tRNA(GUC) + 6 Val-tRNA(GUG) + 7 Val-tRNA(GUU) + Arg-tRNA(CGG) + Cys-tRNA(UGC) + 2 Cys-tRNA(UGU) + Ser-tRNA(AGU) + Thr-tRNA(ACG) => 1418 H+ + 1418 phosphate + 736 ADP + 682 GDP + 9 tRNA(AAA) + 11 tRNA(AAC) + 15 tRNA(AAG) + 2 tRNA(AAU) + 3 tRNA(ACA) + 8 tRNA(ACC) + 7 tRNA(ACU) + 4 tRNA(AGA) + 3 tRNA(AGC) + tRNA(AUA) + 7 tRNA(AUC) + 5 tRNA(AUG) + tRNA(AUG1) + 8 tRNA(AUU) + 9 tRNA(CAA) + 3 tRNA(CAC) + 2 tRNA(CAG) + 4 tRNA(CAU) + 8 tRNA(CCA) + tRNA(CCC) + 6 tRNA(CCU) + 2 tRNA(CUA) + 2 tRNA(CUC) + tRNA(CUG) + 3 tRNA(CUU) + 15 tRNA(GAA) + 17 tRNA(GAC) + 4 tRNA(GAG) + 6 tRNA(GAU) + 8 tRNA(GCA) + 12 tRNA(GCC) + 21 tRNA(GCU) + 6 tRNA(GGC) + 2 tRNA(GGG) + 19 tRNA(GGU) + 2 tRNA(GUA) + 14 tRNA(GUC) + 6 tRNA(GUG) + 7 tRNA(GUU) + 7 tRNA(UAC) + 3 tRNA(UAU) + tRNA(UCA) + 5 tRNA(UCC) + tRNA(UCG) + 11 tRNA(UCU) + 2 tRNA(UGG) + 4 tRNA(UUA) + 12 tRNA(UUC) + 19 tRNA(UUG) + 5 tRNA(UUU) + tRNA(ACG) + tRNA(AGU) + tRNA(CGG) + tRNA(UGC) + 2 tRNA(UGU) + YJR105W_peptide  (cytoplasm)
   Genes: Ribosome

10954. YJR105W folding (YJR105W_folding_cytoplasm)
   YJR105W_peptide => YJR105W_folding  (cytoplasm)

10955. YJR105W Misfolding (YJR105W_misfolding_cytoplasm)
   YJR105W_folding => YJR105W_misfolding  (cytoplasm)

10956. YJR105W refolding (YJR105W_refolding_cytoplasm)
   YJR105W_misfolding => YJR105W_folding  (cytoplasm)

10957. YJR105W complex formation from its foldings (YJR105W_complex_formation_cytoplasm)
   YJR105W_folding => YJR105W_complex  (cytoplasm)

10958. YJR105W complex degradation_cytoplasm (YJR105W_complex_degradation_cytoplasm)
   YJR105W_complex => YJR105W_subunit  (cytoplasm)

10959. degradation of YJR105W Peptide (YJR105W_subunit_degradation)
   442 H2O + 442 ATP + YJR105W_subunit => 442 H+ + 442 phosphate + 19 L-glutamate + 6 L-methionine + 41 L-alanine + 11 L-glutamine + 442 ADP + 23 L-aspartate + 27 L-glycine + 5 L-arginine + 13 L-asparagine + 22 L-serine + 3 L-cysteine + 7 L-histidine + 16 L-isoleucine + 15 L-proline + 19 L-threonine + 2 L-tryptophan + 10 L-tyrosine + 31 L-leucine + 24 L-lysine + 17 L-phenylalanine + 29 L-valine  (cytoplasm)
   Genes: Proteasome

10960. YJR105W Misfolding degradation (YJR105W_degradation_misfolding_cytoplasm)
   YJR105W_misfolding => YJR105W_subunit  (cytoplasm)

10961. biosynthesis of YJR109C Peptide (YJR109C_translation)
   4510 H2O + 2272 ATP + 2238 GTP + 25 Ala-tRNA(GCA) + 20 Ala-tRNA(GCC) + 7 Ala-tRNA(GCG) + 39 Ala-tRNA(GCU) + 28 Arg-tRNA(AGA) + 6 Arg-tRNA(CGU) + 28 Asn-tRNA(AAC) + 29 Asn-tRNA(AAU) + 19 Asp-tRNA(GAC) + 46 Asp-tRNA(GAU) + 25 Gln-tRNA(CAA) + 8 Gln-tRNA(CAG) + 64 Glu-tRNA(GAA) + 18 Glu-tRNA(GAG) + 10 Gly-tRNA(GGC) + 8 Gly-tRNA(GGG) + 42 Gly-tRNA(GGU) + 6 His-tRNA(CAC) + 10 His-tRNA(CAU) + 12 Ile-tRNA(AUA) + 22 Ile-tRNA(AUC) + 50 Ile-tRNA(AUU) + 8 Leu-tRNA(CUA) + 3 Leu-tRNA(CUC) + 6 Leu-tRNA(CUG) + 16 Leu-tRNA(CUU) + 31 Leu-tRNA(UUA) + 38 Leu-tRNA(UUG) + 45 Lys-tRNA(AAA) + 30 Lys-tRNA(AAG) + Met1-tRNA(AUG1) + 18 Met2-tRNA(AUG) + 18 Phe-tRNA(UUC) + 27 Phe-tRNA(UUU) + 25 Pro-tRNA(CCA) + 5 Pro-tRNA(CCC) + 15 Pro-tRNA(CCU) + 2 Ser-tRNA(AGC) + 17 Ser-tRNA(UCA) + 15 Ser-tRNA(UCC) + 4 Ser-tRNA(UCG) + 35 Ser-tRNA(UCU) + 19 Thr-tRNA(ACA) + 10 Thr-tRNA(ACC) + 29 Thr-tRNA(ACU) + 8 Trp-tRNA(UGG) + 19 Tyr-tRNA(UAC) + 25 Tyr-tRNA(UAU) + 8 Val-tRNA(GUA) + 17 Val-tRNA(GUC) + 18 Val-tRNA(GUG) + 44 Val-tRNA(GUU) + 6 Arg-tRNA(AGG) + 2 Cys-tRNA(UGC) + 9 Cys-tRNA(UGU) + 6 Gly-tRNA(GGA) + 2 Pro-tRNA(CCG) + 10 Ser-tRNA(AGU) + 4 Thr-tRNA(ACG) + Arg-tRNA(CGA) => 4510 H+ + 4510 phosphate + 2272 ADP + 2238 GDP + 45 tRNA(AAA) + 28 tRNA(AAC) + 30 tRNA(AAG) + 29 tRNA(AAU) + 19 tRNA(ACA) + 10 tRNA(ACC) + 29 tRNA(ACU) + 28 tRNA(AGA) + 2 tRNA(AGC) + 12 tRNA(AUA) + 22 tRNA(AUC) + 18 tRNA(AUG) + tRNA(AUG1) + 50 tRNA(AUU) + 25 tRNA(CAA) + 6 tRNA(CAC) + 8 tRNA(CAG) + 10 tRNA(CAU) + 25 tRNA(CCA) + 5 tRNA(CCC) + 15 tRNA(CCU) + 6 tRNA(CGU) + 8 tRNA(CUA) + 3 tRNA(CUC) + 6 tRNA(CUG) + 16 tRNA(CUU) + 64 tRNA(GAA) + 19 tRNA(GAC) + 18 tRNA(GAG) + 46 tRNA(GAU) + 25 tRNA(GCA) + 20 tRNA(GCC) + 7 tRNA(GCG) + 39 tRNA(GCU) + 10 tRNA(GGC) + 8 tRNA(GGG) + 42 tRNA(GGU) + 8 tRNA(GUA) + 17 tRNA(GUC) + 18 tRNA(GUG) + 44 tRNA(GUU) + 19 tRNA(UAC) + 25 tRNA(UAU) + 17 tRNA(UCA) + 15 tRNA(UCC) + 4 tRNA(UCG) + 35 tRNA(UCU) + 8 tRNA(UGG) + 31 tRNA(UUA) + 18 tRNA(UUC) + 38 tRNA(UUG) + 27 tRNA(UUU) + 4 tRNA(ACG) + 6 tRNA(AGG) + 10 tRNA(AGU) + 2 tRNA(CCG) + 6 tRNA(GGA) + 2 tRNA(UGC) + 9 tRNA(UGU) + tRNA(CGA) + YJR109C_peptide  (cytoplasm)
   Genes: Ribosome

10962. YJR109C folding (YJR109C_folding_cytoplasm)
   YJR109C_peptide => YJR109C_folding  (cytoplasm)

10963. YJR109C Misfolding (YJR109C_misfolding_cytoplasm)
   YJR109C_folding => YJR109C_misfolding  (cytoplasm)

10964. YJR109C refolding (YJR109C_refolding_cytoplasm)
   YJR109C_misfolding => YJR109C_folding  (cytoplasm)

10965. YJR109C_YOR303W complex formation from its foldings (YJR109C_YOR303W_complex_formation_cytoplasm)
   YJR109C_folding + YOR303W_folding => YJR109C YOR303W complex  (cytoplasm)

10966. YJR109C_YOR303W complex degradation_cytoplasm (YJR109C_YOR303W_complex_degradation_cytoplasm)
   YJR109C YOR303W complex => YJR109C_subunit + YOR303W_subunit  (cytoplasm)

10967. degradation of YJR109C Peptide (YJR109C_subunit_degradation)
   1453 H2O + 1453 ATP + YJR109C_subunit => 1453 H+ + 1453 phosphate + 82 L-glutamate + 19 L-methionine + 91 L-alanine + 33 L-glutamine + 1453 ADP + 65 L-aspartate + 66 L-glycine + 41 L-arginine + 57 L-asparagine + 83 L-serine + 11 L-cysteine + 16 L-histidine + 84 L-isoleucine + 47 L-proline + 62 L-threonine + 8 L-tryptophan + 44 L-tyrosine + 102 L-leucine + 75 L-lysine + 45 L-phenylalanine + 87 L-valine  (cytoplasm)
   Genes: Proteasome

10968. degradation of YOR303W Peptide (YOR303W_subunit_degradation)
   534 H2O + 534 ATP + YOR303W_subunit => 534 H+ + 534 phosphate + 20 L-glutamate + 5 L-methionine + 31 L-alanine + 21 L-glutamine + 534 ADP + 18 L-aspartate + 29 L-glycine + 14 L-arginine + 22 L-asparagine + 30 L-serine + 8 L-cysteine + 12 L-histidine + 25 L-isoleucine + 23 L-proline + 26 L-threonine + 3 L-tryptophan + 18 L-tyrosine + 34 L-leucine + 23 L-lysine + 18 L-phenylalanine + 31 L-valine  (cytoplasm)
   Genes: Proteasome

10969. YJR109C Misfolding degradation (YJR109C_degradation_misfolding_cytoplasm)
   YJR109C_misfolding => YJR109C_subunit  (cytoplasm)

10970. biosynthesis of YJR110W Peptide (YJR110W_translation)
   2938 H2O + 1560 ATP + 1378 GTP + 6 Ala-tRNA(GCA) + 3 Ala-tRNA(GCC) + 2 Ala-tRNA(GCG) + 4 Ala-tRNA(GCU) + 25 Arg-tRNA(AGA) + 22 Asn-tRNA(AAC) + 30 Asn-tRNA(AAU) + 9 Asp-tRNA(GAC) + 40 Asp-tRNA(GAU) + 19 Gln-tRNA(CAA) + 12 Gln-tRNA(CAG) + 26 Glu-tRNA(GAA) + 10 Glu-tRNA(GAG) + 6 Gly-tRNA(GGC) + 3 Gly-tRNA(GGG) + 18 Gly-tRNA(GGU) + 6 His-tRNA(CAC) + 16 His-tRNA(CAU) + 9 Ile-tRNA(AUA) + 11 Ile-tRNA(AUC) + 19 Ile-tRNA(AUU) + 11 Leu-tRNA(CUA) + Leu-tRNA(CUC) + 7 Leu-tRNA(CUG) + 10 Leu-tRNA(CUU) + 23 Leu-tRNA(UUA) + 23 Leu-tRNA(UUG) + 28 Lys-tRNA(AAA) + 21 Lys-tRNA(AAG) + Met1-tRNA(AUG1) + 10 Met2-tRNA(AUG) + 13 Phe-tRNA(UUC) + 28 Phe-tRNA(UUU) + 11 Pro-tRNA(CCA) + 5 Pro-tRNA(CCC) + 5 Pro-tRNA(CCU) + 4 Ser-tRNA(AGC) + 14 Ser-tRNA(UCA) + 18 Ser-tRNA(UCC) + 4 Ser-tRNA(UCG) + 7 Ser-tRNA(UCU) + 10 Thr-tRNA(ACA) + 2 Thr-tRNA(ACC) + 11 Thr-tRNA(ACU) + 13 Trp-tRNA(UGG) + 8 Tyr-tRNA(UAC) + 15 Tyr-tRNA(UAU) + 12 Val-tRNA(GUA) + 5 Val-tRNA(GUC) + 7 Val-tRNA(GUG) + 12 Val-tRNA(GUU) + 6 Arg-tRNA(AGG) + Arg-tRNA(CGC) + 2 Arg-tRNA(CGG) + 4 Cys-tRNA(UGC) + 6 Cys-tRNA(UGU) + 6 Gly-tRNA(GGA) + 3 Pro-tRNA(CCG) + 11 Ser-tRNA(AGU) + 12 Thr-tRNA(ACG) + 2 Arg-tRNA(CGA) => 2938 H+ + 2938 phosphate + 1560 ADP + 1378 GDP + 28 tRNA(AAA) + 22 tRNA(AAC) + 21 tRNA(AAG) + 30 tRNA(AAU) + 10 tRNA(ACA) + 2 tRNA(ACC) + 11 tRNA(ACU) + 25 tRNA(AGA) + 4 tRNA(AGC) + 9 tRNA(AUA) + 11 tRNA(AUC) + 10 tRNA(AUG) + tRNA(AUG1) + 19 tRNA(AUU) + 19 tRNA(CAA) + 6 tRNA(CAC) + 12 tRNA(CAG) + 16 tRNA(CAU) + 11 tRNA(CCA) + 5 tRNA(CCC) + 5 tRNA(CCU) + 11 tRNA(CUA) + tRNA(CUC) + 7 tRNA(CUG) + 10 tRNA(CUU) + 26 tRNA(GAA) + 9 tRNA(GAC) + 10 tRNA(GAG) + 40 tRNA(GAU) + 6 tRNA(GCA) + 3 tRNA(GCC) + 2 tRNA(GCG) + 4 tRNA(GCU) + 6 tRNA(GGC) + 3 tRNA(GGG) + 18 tRNA(GGU) + 12 tRNA(GUA) + 5 tRNA(GUC) + 7 tRNA(GUG) + 12 tRNA(GUU) + 8 tRNA(UAC) + 15 tRNA(UAU) + 14 tRNA(UCA) + 18 tRNA(UCC) + 4 tRNA(UCG) + 7 tRNA(UCU) + 13 tRNA(UGG) + 23 tRNA(UUA) + 13 tRNA(UUC) + 23 tRNA(UUG) + 28 tRNA(UUU) + 12 tRNA(ACG) + 6 tRNA(AGG) + 11 tRNA(AGU) + 3 tRNA(CCG) + tRNA(CGC) + 2 tRNA(CGG) + 6 tRNA(GGA) + 4 tRNA(UGC) + 6 tRNA(UGU) + 2 tRNA(CGA) + YJR110W_peptide  (cytoplasm)
   Genes: Ribosome

10971. YJR110W folding (YJR110W_folding_cytoplasm)
   YJR110W_peptide => YJR110W_folding  (cytoplasm)

10972. YJR110W Misfolding (YJR110W_misfolding_cytoplasm)
   YJR110W_folding => YJR110W_misfolding  (cytoplasm)

10973. YJR110W refolding (YJR110W_refolding_cytoplasm)
   YJR110W_misfolding => YJR110W_folding  (cytoplasm)

10974. YJR110W complex formation from its foldings (YJR110W_complex_formation_cytoplasm)
   YJR110W_folding => YJR110W_complex  (cytoplasm)

10975. YJR110W complex degradation_cytoplasm (YJR110W_complex_degradation_cytoplasm)
   YJR110W_complex => YJR110W_subunit  (cytoplasm)

10976. degradation of YJR110W Peptide (YJR110W_subunit_degradation)
   894 H2O + 894 ATP + YJR110W_subunit => 894 H+ + 894 phosphate + 36 L-glutamate + 11 L-methionine + 15 L-alanine + 31 L-glutamine + 894 ADP + 49 L-aspartate + 33 L-glycine + 36 L-arginine + 52 L-asparagine + 58 L-serine + 10 L-cysteine + 22 L-histidine + 39 L-isoleucine + 24 L-proline + 35 L-threonine + 13 L-tryptophan + 23 L-tyrosine + 75 L-leucine + 49 L-lysine + 41 L-phenylalanine + 36 L-valine  (cytoplasm)
   Genes: Proteasome

10977. YJR110W Misfolding degradation (YJR110W_degradation_misfolding_cytoplasm)
   YJR110W_misfolding => YJR110W_subunit  (cytoplasm)

10978. biosynthesis of YJR121W Peptide (YJR121W_translation)
   2353 H2O + 1329 ATP + 1024 GTP + 6 Ala-tRNA(GCA) + 24 Ala-tRNA(GCC) + 24 Ala-tRNA(GCU) + 19 Arg-tRNA(AGA) + 4 Arg-tRNA(CGU) + 7 Asn-tRNA(AAC) + 4 Asn-tRNA(AAU) + 8 Asp-tRNA(GAC) + 17 Asp-tRNA(GAU) + 19 Gln-tRNA(CAA) + Gln-tRNA(CAG) + 37 Glu-tRNA(GAA) + Glu-tRNA(GAG) + Gly-tRNA(GGC) + 2 Gly-tRNA(GGG) + 42 Gly-tRNA(GGU) + His-tRNA(CAC) + 6 His-tRNA(CAU) + Ile-tRNA(AUA) + 12 Ile-tRNA(AUC) + 21 Ile-tRNA(AUU) + 5 Leu-tRNA(CUA) + Leu-tRNA(CUC) + 4 Leu-tRNA(CUU) + 15 Leu-tRNA(UUA) + 23 Leu-tRNA(UUG) + 14 Lys-tRNA(AAA) + 15 Lys-tRNA(AAG) + Met1-tRNA(AUG1) + 7 Met2-tRNA(AUG) + 8 Phe-tRNA(UUC) + 10 Phe-tRNA(UUU) + 13 Pro-tRNA(CCA) + Pro-tRNA(CCC) + 10 Pro-tRNA(CCU) + 6 Ser-tRNA(UCA) + 9 Ser-tRNA(UCC) + 3 Ser-tRNA(UCG) + 9 Ser-tRNA(UCU) + 6 Thr-tRNA(ACA) + 10 Thr-tRNA(ACC) + 20 Thr-tRNA(ACU) + Trp-tRNA(UGG) + 3 Tyr-tRNA(UAC) + 8 Tyr-tRNA(UAU) + 20 Val-tRNA(GUC) + 5 Val-tRNA(GUG) + 20 Val-tRNA(GUU) + 2 Arg-tRNA(AGG) + Cys-tRNA(UGU) + Gly-tRNA(GGA) + Pro-tRNA(CCG) + Ser-tRNA(AGU) + Thr-tRNA(ACG) => 2353 H+ + 2353 phosphate + 1329 ADP + 1024 GDP + 14 tRNA(AAA) + 7 tRNA(AAC) + 15 tRNA(AAG) + 4 tRNA(AAU) + 6 tRNA(ACA) + 10 tRNA(ACC) + 20 tRNA(ACU) + 19 tRNA(AGA) + tRNA(AUA) + 12 tRNA(AUC) + 7 tRNA(AUG) + tRNA(AUG1) + 21 tRNA(AUU) + 19 tRNA(CAA) + tRNA(CAC) + tRNA(CAG) + 6 tRNA(CAU) + 13 tRNA(CCA) + tRNA(CCC) + 10 tRNA(CCU) + 4 tRNA(CGU) + 5 tRNA(CUA) + tRNA(CUC) + 4 tRNA(CUU) + 37 tRNA(GAA) + 8 tRNA(GAC) + tRNA(GAG) + 17 tRNA(GAU) + 6 tRNA(GCA) + 24 tRNA(GCC) + 24 tRNA(GCU) + tRNA(GGC) + 2 tRNA(GGG) + 42 tRNA(GGU) + 20 tRNA(GUC) + 5 tRNA(GUG) + 20 tRNA(GUU) + 3 tRNA(UAC) + 8 tRNA(UAU) + 6 tRNA(UCA) + 9 tRNA(UCC) + 3 tRNA(UCG) + 9 tRNA(UCU) + tRNA(UGG) + 15 tRNA(UUA) + 8 tRNA(UUC) + 23 tRNA(UUG) + 10 tRNA(UUU) + tRNA(ACG) + 2 tRNA(AGG) + tRNA(AGU) + tRNA(CCG) + tRNA(GGA) + tRNA(UGU) + YJR121W_peptide  (cytoplasm)
   Genes: Ribosome

10979. biosynthesis of YJR130C Peptide (YJR130C_translation)
   2662 H2O + 1382 ATP + 1280 GTP + 2 Ala-tRNA(GCA) + 9 Ala-tRNA(GCC) + 5 Ala-tRNA(GCG) + 14 Ala-tRNA(GCU) + 14 Arg-tRNA(AGA) + 2 Arg-tRNA(CGU) + 16 Asn-tRNA(AAC) + 21 Asn-tRNA(AAU) + 12 Asp-tRNA(GAC) + 23 Asp-tRNA(GAU) + 8 Gln-tRNA(CAA) + 7 Gln-tRNA(CAG) + 37 Glu-tRNA(GAA) + 13 Glu-tRNA(GAG) + 5 Gly-tRNA(GGC) + 3 Gly-tRNA(GGG) + 14 Gly-tRNA(GGU) + 5 His-tRNA(CAC) + 6 His-tRNA(CAU) + 14 Ile-tRNA(AUA) + 5 Ile-tRNA(AUC) + 20 Ile-tRNA(AUU) + 9 Leu-tRNA(CUA) + 2 Leu-tRNA(CUC) + 9 Leu-tRNA(CUG) + 8 Leu-tRNA(CUU) + 21 Leu-tRNA(UUA) + 13 Leu-tRNA(UUG) + 24 Lys-tRNA(AAA) + 23 Lys-tRNA(AAG) + Met1-tRNA(AUG1) + 13 Met2-tRNA(AUG) + 17 Phe-tRNA(UUC) + 20 Phe-tRNA(UUU) + 7 Pro-tRNA(CCA) + 5 Pro-tRNA(CCC) + 8 Pro-tRNA(CCU) + 8 Ser-tRNA(AGC) + 9 Ser-tRNA(UCA) + 5 Ser-tRNA(UCC) + 7 Ser-tRNA(UCG) + 14 Ser-tRNA(UCU) + 15 Thr-tRNA(ACA) + 7 Thr-tRNA(ACC) + 10 Thr-tRNA(ACU) + 4 Trp-tRNA(UGG) + 6 Tyr-tRNA(UAC) + 18 Tyr-tRNA(UAU) + 9 Val-tRNA(GUA) + 7 Val-tRNA(GUC) + 14 Val-tRNA(GUG) + 11 Val-tRNA(GUU) + 7 Arg-tRNA(AGG) + 2 Arg-tRNA(CGC) + 2 Arg-tRNA(CGG) + 7 Cys-tRNA(UGC) + 7 Cys-tRNA(UGU) + 16 Gly-tRNA(GGA) + 3 Pro-tRNA(CCG) + 8 Ser-tRNA(AGU) + 7 Thr-tRNA(ACG) + Arg-tRNA(CGA) => 2662 H+ + 2662 phosphate + 1382 ADP + 1280 GDP + 24 tRNA(AAA) + 16 tRNA(AAC) + 23 tRNA(AAG) + 21 tRNA(AAU) + 15 tRNA(ACA) + 7 tRNA(ACC) + 10 tRNA(ACU) + 14 tRNA(AGA) + 8 tRNA(AGC) + 14 tRNA(AUA) + 5 tRNA(AUC) + 13 tRNA(AUG) + tRNA(AUG1) + 20 tRNA(AUU) + 8 tRNA(CAA) + 5 tRNA(CAC) + 7 tRNA(CAG) + 6 tRNA(CAU) + 7 tRNA(CCA) + 5 tRNA(CCC) + 8 tRNA(CCU) + 2 tRNA(CGU) + 9 tRNA(CUA) + 2 tRNA(CUC) + 9 tRNA(CUG) + 8 tRNA(CUU) + 37 tRNA(GAA) + 12 tRNA(GAC) + 13 tRNA(GAG) + 23 tRNA(GAU) + 2 tRNA(GCA) + 9 tRNA(GCC) + 5 tRNA(GCG) + 14 tRNA(GCU) + 5 tRNA(GGC) + 3 tRNA(GGG) + 14 tRNA(GGU) + 9 tRNA(GUA) + 7 tRNA(GUC) + 14 tRNA(GUG) + 11 tRNA(GUU) + 6 tRNA(UAC) + 18 tRNA(UAU) + 9 tRNA(UCA) + 5 tRNA(UCC) + 7 tRNA(UCG) + 14 tRNA(UCU) + 4 tRNA(UGG) + 21 tRNA(UUA) + 17 tRNA(UUC) + 13 tRNA(UUG) + 20 tRNA(UUU) + 7 tRNA(ACG) + 7 tRNA(AGG) + 8 tRNA(AGU) + 3 tRNA(CCG) + 2 tRNA(CGC) + 2 tRNA(CGG) + 16 tRNA(GGA) + 7 tRNA(UGC) + 7 tRNA(UGU) + tRNA(CGA) + YJR130C_peptide  (cytoplasm)
   Genes: Ribosome

10980. YJR130C folding (YJR130C_folding_cytoplasm)
   YJR130C_peptide => YJR130C_folding  (cytoplasm)

10981. YJR130C Misfolding (YJR130C_misfolding_cytoplasm)
   YJR130C_folding => YJR130C_misfolding  (cytoplasm)

10982. YJR130C refolding (YJR130C_refolding_cytoplasm)
   YJR130C_misfolding => YJR130C_folding  (cytoplasm)

10983. YJR130C complex formation from its foldings (YJR130C_complex_formation_cytoplasm)
   YJR130C_folding => YJR130C_complex  (cytoplasm)

10984. YJR130C complex degradation_cytoplasm (YJR130C_complex_degradation_cytoplasm)
   YJR130C_complex => YJR130C_subunit  (cytoplasm)

10985. degradation of YJR130C Peptide (YJR130C_subunit_degradation)
   830 H2O + 830 ATP + YJR130C_subunit => 830 H+ + 830 phosphate + 50 L-glutamate + 14 L-methionine + 30 L-alanine + 15 L-glutamine + 830 ADP + 35 L-aspartate + 38 L-glycine + 28 L-arginine + 37 L-asparagine + 51 L-serine + 14 L-cysteine + 11 L-histidine + 39 L-isoleucine + 23 L-proline + 39 L-threonine + 4 L-tryptophan + 24 L-tyrosine + 62 L-leucine + 47 L-lysine + 37 L-phenylalanine + 41 L-valine  (cytoplasm)
   Genes: Proteasome

10986. YJR130C Misfolding degradation (YJR130C_degradation_misfolding_cytoplasm)
   YJR130C_misfolding => YJR130C_subunit  (cytoplasm)

10987. biosynthesis of YJR133W Peptide (YJR133W_translation)
   1001 H2O + 581 ATP + 420 GTP + Ala-tRNA(GCA) + 3 Ala-tRNA(GCC) + Ala-tRNA(GCG) + 10 Ala-tRNA(GCU) + 8 Arg-tRNA(AGA) + Arg-tRNA(CGU) + 2 Asn-tRNA(AAC) + 8 Asn-tRNA(AAU) + 6 Asp-tRNA(GAC) + 8 Asp-tRNA(GAU) + 7 Gln-tRNA(CAA) + 2 Gln-tRNA(CAG) + 11 Glu-tRNA(GAA) + 5 Glu-tRNA(GAG) + 2 Gly-tRNA(GGC) + Gly-tRNA(GGG) + 6 Gly-tRNA(GGU) + 2 His-tRNA(CAC) + 5 His-tRNA(CAU) + 10 Ile-tRNA(AUC) + 12 Ile-tRNA(AUU) + 4 Leu-tRNA(CUA) + 2 Leu-tRNA(CUC) + 2 Leu-tRNA(CUG) + Leu-tRNA(CUU) + 3 Leu-tRNA(UUA) + 6 Leu-tRNA(UUG) + 7 Lys-tRNA(AAA) + 8 Lys-tRNA(AAG) + Met1-tRNA(AUG1) + 6 Met2-tRNA(AUG) + 2 Phe-tRNA(UUC) + 2 Phe-tRNA(UUU) + 2 Pro-tRNA(CCA) + Pro-tRNA(CCC) + 3 Pro-tRNA(CCU) + Ser-tRNA(AGC) + 4 Ser-tRNA(UCC) + 4 Ser-tRNA(UCU) + Thr-tRNA(ACA) + 3 Thr-tRNA(ACC) + 6 Thr-tRNA(ACU) + 3 Trp-tRNA(UGG) + 2 Tyr-tRNA(UAC) + 4 Tyr-tRNA(UAU) + 4 Val-tRNA(GUC) + 2 Val-tRNA(GUG) + 5 Val-tRNA(GUU) + Arg-tRNA(AGG) + Cys-tRNA(UGC) + Cys-tRNA(UGU) + 4 Gly-tRNA(GGA) + Pro-tRNA(CCG) + Ser-tRNA(AGU) => 1001 H+ + 1001 phosphate + 581 ADP + 420 GDP + 7 tRNA(AAA) + 2 tRNA(AAC) + 8 tRNA(AAG) + 8 tRNA(AAU) + tRNA(ACA) + 3 tRNA(ACC) + 6 tRNA(ACU) + 8 tRNA(AGA) + tRNA(AGC) + 10 tRNA(AUC) + 6 tRNA(AUG) + tRNA(AUG1) + 12 tRNA(AUU) + 7 tRNA(CAA) + 2 tRNA(CAC) + 2 tRNA(CAG) + 5 tRNA(CAU) + 2 tRNA(CCA) + tRNA(CCC) + 3 tRNA(CCU) + tRNA(CGU) + 4 tRNA(CUA) + 2 tRNA(CUC) + 2 tRNA(CUG) + tRNA(CUU) + 11 tRNA(GAA) + 6 tRNA(GAC) + 5 tRNA(GAG) + 8 tRNA(GAU) + tRNA(GCA) + 3 tRNA(GCC) + tRNA(GCG) + 10 tRNA(GCU) + 2 tRNA(GGC) + tRNA(GGG) + 6 tRNA(GGU) + 4 tRNA(GUC) + 2 tRNA(GUG) + 5 tRNA(GUU) + 2 tRNA(UAC) + 4 tRNA(UAU) + 4 tRNA(UCC) + 4 tRNA(UCU) + 3 tRNA(UGG) + 3 tRNA(UUA) + 2 tRNA(UUC) + 6 tRNA(UUG) + 2 tRNA(UUU) + tRNA(AGG) + tRNA(AGU) + tRNA(CCG) + 4 tRNA(GGA) + tRNA(UGC) + tRNA(UGU) + YJR133W_peptide  (cytoplasm)
   Genes: Ribosome

10988. YJR133W folding (YJR133W_folding_cytoplasm)
   YJR133W_peptide => YJR133W_folding  (cytoplasm)

10989. YJR133W Misfolding (YJR133W_misfolding_cytoplasm)
   YJR133W_folding => YJR133W_misfolding  (cytoplasm)

10990. YJR133W refolding (YJR133W_refolding_cytoplasm)
   YJR133W_misfolding => YJR133W_folding  (cytoplasm)

10991. YJR133W complex formation from its foldings (YJR133W_complex_formation_cytoplasm)
   YJR133W_folding => YJR133W_complex  (cytoplasm)

10992. YJR133W complex degradation_cytoplasm (YJR133W_complex_degradation_cytoplasm)
   YJR133W_complex => YJR133W_subunit  (cytoplasm)

10993. degradation of YJR133W Peptide (YJR133W_subunit_degradation)
   271 H2O + 271 ATP + YJR133W_subunit => 271 H+ + 271 phosphate + 16 L-glutamate + 7 L-methionine + 15 L-alanine + 9 L-glutamine + 271 ADP + 14 L-aspartate + 13 L-glycine + 10 L-arginine + 10 L-asparagine + 10 L-serine + 2 L-cysteine + 7 L-histidine + 22 L-isoleucine + 7 L-proline + 10 L-threonine + 3 L-tryptophan + 6 L-tyrosine + 18 L-leucine + 15 L-lysine + 4 L-phenylalanine + 11 L-valine  (cytoplasm)
   Genes: Proteasome

10994. YJR133W Misfolding degradation (YJR133W_degradation_misfolding_cytoplasm)
   YJR133W_misfolding => YJR133W_subunit  (cytoplasm)

10995. biosynthesis of YJR137C Peptide (YJR137C_translation)
   5799 H2O + 2913 ATP + 2886 GTP + 20 Ala-tRNA(GCA) + 19 Ala-tRNA(GCC) + 7 Ala-tRNA(GCG) + 42 Ala-tRNA(GCU) + 28 Arg-tRNA(AGA) + 12 Arg-tRNA(CGU) + 34 Asn-tRNA(AAC) + 48 Asn-tRNA(AAU) + 27 Asp-tRNA(GAC) + 70 Asp-tRNA(GAU) + 43 Gln-tRNA(CAA) + 13 Gln-tRNA(CAG) + 67 Glu-tRNA(GAA) + 30 Glu-tRNA(GAG) + 11 Gly-tRNA(GGC) + 5 Gly-tRNA(GGG) + 65 Gly-tRNA(GGU) + 12 His-tRNA(CAC) + 16 His-tRNA(CAU) + 11 Ile-tRNA(AUA) + 20 Ile-tRNA(AUC) + 50 Ile-tRNA(AUU) + 19 Leu-tRNA(CUA) + 5 Leu-tRNA(CUC) + 11 Leu-tRNA(CUG) + 17 Leu-tRNA(CUU) + 53 Leu-tRNA(UUA) + 57 Leu-tRNA(UUG) + 58 Lys-tRNA(AAA) + 44 Lys-tRNA(AAG) + Met1-tRNA(AUG1) + 15 Met2-tRNA(AUG) + 27 Phe-tRNA(UUC) + 36 Phe-tRNA(UUU) + 45 Pro-tRNA(CCA) + 4 Pro-tRNA(CCC) + 15 Pro-tRNA(CCU) + 9 Ser-tRNA(AGC) + 22 Ser-tRNA(UCA) + 20 Ser-tRNA(UCC) + 3 Ser-tRNA(UCG) + 52 Ser-tRNA(UCU) + 21 Thr-tRNA(ACA) + 24 Thr-tRNA(ACC) + 38 Thr-tRNA(ACU) + 15 Trp-tRNA(UGG) + 19 Tyr-tRNA(UAC) + 32 Tyr-tRNA(UAU) + 11 Val-tRNA(GUA) + 15 Val-tRNA(GUC) + 14 Val-tRNA(GUG) + 45 Val-tRNA(GUU) + 8 Arg-tRNA(AGG) + 4 Arg-tRNA(CGC) + 2 Cys-tRNA(UGC) + 5 Cys-tRNA(UGU) + 8 Gly-tRNA(GGA) + 2 Pro-tRNA(CCG) + 12 Ser-tRNA(AGU) + 4 Thr-tRNA(ACG) => 5799 H+ + 5799 phosphate + 2913 ADP + 2886 GDP + 58 tRNA(AAA) + 34 tRNA(AAC) + 44 tRNA(AAG) + 48 tRNA(AAU) + 21 tRNA(ACA) + 24 tRNA(ACC) + 38 tRNA(ACU) + 28 tRNA(AGA) + 9 tRNA(AGC) + 11 tRNA(AUA) + 20 tRNA(AUC) + 15 tRNA(AUG) + tRNA(AUG1) + 50 tRNA(AUU) + 43 tRNA(CAA) + 12 tRNA(CAC) + 13 tRNA(CAG) + 16 tRNA(CAU) + 45 tRNA(CCA) + 4 tRNA(CCC) + 15 tRNA(CCU) + 12 tRNA(CGU) + 19 tRNA(CUA) + 5 tRNA(CUC) + 11 tRNA(CUG) + 17 tRNA(CUU) + 67 tRNA(GAA) + 27 tRNA(GAC) + 30 tRNA(GAG) + 70 tRNA(GAU) + 20 tRNA(GCA) + 19 tRNA(GCC) + 7 tRNA(GCG) + 42 tRNA(GCU) + 11 tRNA(GGC) + 5 tRNA(GGG) + 65 tRNA(GGU) + 11 tRNA(GUA) + 15 tRNA(GUC) + 14 tRNA(GUG) + 45 tRNA(GUU) + 19 tRNA(UAC) + 32 tRNA(UAU) + 22 tRNA(UCA) + 20 tRNA(UCC) + 3 tRNA(UCG) + 52 tRNA(UCU) + 15 tRNA(UGG) + 53 tRNA(UUA) + 27 tRNA(UUC) + 57 tRNA(UUG) + 36 tRNA(UUU) + 4 tRNA(ACG) + 8 tRNA(AGG) + 12 tRNA(AGU) + 2 tRNA(CCG) + 4 tRNA(CGC) + 8 tRNA(GGA) + 2 tRNA(UGC) + 5 tRNA(UGU) + YJR137C_peptide  (cytoplasm)
   Genes: Ribosome

10996. YJR137C folding (YJR137C_folding_cytoplasm)
   YJR137C_peptide => YJR137C_folding  (cytoplasm)

10997. YJR137C Misfolding (YJR137C_misfolding_cytoplasm)
   YJR137C_folding => YJR137C_misfolding  (cytoplasm)

10998. YJR137C refolding (YJR137C_refolding_cytoplasm)
   YJR137C_misfolding => YJR137C_folding  (cytoplasm)

10999. YJR137C Misfolding degradation (YJR137C_degradation_misfolding_cytoplasm)
   YJR137C_misfolding => YJR137C_subunit  (cytoplasm)

11000. biosynthesis of YJR139C Peptide (YJR139C_translation)
   1524 H2O + 804 ATP + 720 GTP + 2 Ala-tRNA(GCA) + 11 Ala-tRNA(GCC) + 21 Ala-tRNA(GCU) + 5 Arg-tRNA(AGA) + 2 Arg-tRNA(CGU) + 6 Asn-tRNA(AAC) + 8 Asn-tRNA(AAU) + 3 Asp-tRNA(GAC) + 19 Asp-tRNA(GAU) + 6 Gln-tRNA(CAA) + Gln-tRNA(CAG) + 16 Glu-tRNA(GAA) + 2 Glu-tRNA(GAG) + Gly-tRNA(GGG) + 21 Gly-tRNA(GGU) + His-tRNA(CAC) + 2 His-tRNA(CAU) + Ile-tRNA(AUA) + 7 Ile-tRNA(AUC) + 17 Ile-tRNA(AUU) + 2 Leu-tRNA(CUA) + 3 Leu-tRNA(CUU) + 7 Leu-tRNA(UUA) + 20 Leu-tRNA(UUG) + 12 Lys-tRNA(AAA) + 20 Lys-tRNA(AAG) + Met1-tRNA(AUG1) + Met2-tRNA(AUG) + 11 Phe-tRNA(UUC) + 5 Phe-tRNA(UUU) + 10 Pro-tRNA(CCA) + 5 Pro-tRNA(CCU) + 2 Ser-tRNA(AGC) + 6 Ser-tRNA(UCA) + 8 Ser-tRNA(UCC) + 16 Ser-tRNA(UCU) + 7 Thr-tRNA(ACC) + 17 Thr-tRNA(ACU) + 2 Trp-tRNA(UGG) + 7 Tyr-tRNA(UAC) + 3 Tyr-tRNA(UAU) + 2 Val-tRNA(GUA) + 10 Val-tRNA(GUC) + 2 Val-tRNA(GUG) + 22 Val-tRNA(GUU) + Arg-tRNA(AGG) + 2 Gly-tRNA(GGA) + 2 Ser-tRNA(AGU) + Thr-tRNA(ACG) => 1524 H+ + 1524 phosphate + 804 ADP + 720 GDP + 12 tRNA(AAA) + 6 tRNA(AAC) + 20 tRNA(AAG) + 8 tRNA(AAU) + 7 tRNA(ACC) + 17 tRNA(ACU) + 5 tRNA(AGA) + 2 tRNA(AGC) + tRNA(AUA) + 7 tRNA(AUC) + tRNA(AUG) + tRNA(AUG1) + 17 tRNA(AUU) + 6 tRNA(CAA) + tRNA(CAC) + tRNA(CAG) + 2 tRNA(CAU) + 10 tRNA(CCA) + 5 tRNA(CCU) + 2 tRNA(CGU) + 2 tRNA(CUA) + 3 tRNA(CUU) + 16 tRNA(GAA) + 3 tRNA(GAC) + 2 tRNA(GAG) + 19 tRNA(GAU) + 2 tRNA(GCA) + 11 tRNA(GCC) + 21 tRNA(GCU) + tRNA(GGG) + 21 tRNA(GGU) + 2 tRNA(GUA) + 10 tRNA(GUC) + 2 tRNA(GUG) + 22 tRNA(GUU) + 7 tRNA(UAC) + 3 tRNA(UAU) + 6 tRNA(UCA) + 8 tRNA(UCC) + 16 tRNA(UCU) + 2 tRNA(UGG) + 7 tRNA(UUA) + 11 tRNA(UUC) + 20 tRNA(UUG) + 5 tRNA(UUU) + tRNA(ACG) + tRNA(AGG) + 2 tRNA(AGU) + 2 tRNA(GGA) + YJR139C_peptide  (cytoplasm)
   Genes: Ribosome

11001. YJR139C folding (YJR139C_folding_cytoplasm)
   YJR139C_peptide => YJR139C_folding  (cytoplasm)

11002. YJR139C Misfolding (YJR139C_misfolding_cytoplasm)
   YJR139C_folding => YJR139C_misfolding  (cytoplasm)

11003. YJR139C refolding (YJR139C_refolding_cytoplasm)
   YJR139C_misfolding => YJR139C_folding  (cytoplasm)

11004. YJR139C complex formation from its foldings (YJR139C_complex_formation_cytoplasm)
   2 YJR139C_folding => YJR139C_complex  (cytoplasm)

11005. YJR139C complex degradation_cytoplasm (YJR139C_complex_degradation_cytoplasm)
   YJR139C_complex => 2 YJR139C_subunit  (cytoplasm)

11006. degradation of YJR139C Peptide (YJR139C_subunit_degradation)
   466 H2O + 466 ATP + YJR139C_subunit => 466 H+ + 466 phosphate + 18 L-glutamate + 2 L-methionine + 34 L-alanine + 7 L-glutamine + 466 ADP + 22 L-aspartate + 24 L-glycine + 8 L-arginine + 14 L-asparagine + 34 L-serine + 3 L-histidine + 25 L-isoleucine + 15 L-proline + 25 L-threonine + 2 L-tryptophan + 10 L-tyrosine + 32 L-leucine + 32 L-lysine + 16 L-phenylalanine + 36 L-valine  (cytoplasm)
   Genes: Proteasome

11007. YJR139C Misfolding degradation (YJR139C_degradation_misfolding_cytoplasm)
   YJR139C_misfolding => YJR139C_subunit  (cytoplasm)